One subsystem of Lplantarum.tcds.top4.gramPosN.cim8.manual (NoraBeier/cAAMsGEMs_of_SIHUMIx), a genome-scale metabolic model of an organism or community that the file does not name: 6 reactions and 5 genes.
The model file names no subsystems; reactions are grouped by the subsystem or pathway that their identifiers have in BiGG, VMH, KEGG or MetaCyc, so a group may be only a fragment of its pathway.

1. Acetolactate decarboxylase, EC 4.1.1.5
   (S)-2-Acetolactate + H+ → R Acetoin + CO2  (cytosol)
   Genes: lcl_CP039121_1_prot_QMW83227_1_1755

2. N-acetyl-D-mannosamine kinase
   N-Acetyl-D-mannosamine + ATP → N-Acetyl-D-mannosamine 6-phosphate + ADP + H+  (cytosol)
   Genes: lcl_CP039121_1_prot_QMW83905_1_2478

3. Aldose 1-epimerase, EC 5.1.3.3
   Alpha D-glucose ⇌ D-Glucose  (cytosol)
   Genes: lcl_CP039121_1_prot_QMW83839_1_2409

4. Phosphoglycolate phosphatase
   2-Phosphoglycolate + H2O → Glycolate + Phosphate  (cytosol)
   Genes: lcl_CP039121_1_prot_QMW83395_1_1936

5. D-Ribitol-5-phosphate NAD 2-oxidoreductase
   D-ribitol 5-phosphate + Nicotinamide adenine dinucleotide ⇌ H+ + Nicotinamide adenine dinucleotide - reduced + D-Ribulose 5-phosphate  (cytosol)
   Genes: lcl_CP039121_1_prot_QMW83062_1_1586

6. D-Ribitol-5-phosphate NADP 2-oxidoreductase
   H+ + Nicotinamide adenine dinucleotide phosphate - reduced + D-Ribulose 5-phosphate → D-ribitol 5-phosphate + Nicotinamide adenine dinucleotide phosphate  (cytosol)
   Genes: lcl_CP039121_1_prot_QMW83062_1_1586

Genes: lcl_CP039121_1_prot_QMW83227_1_1755, lcl_CP039121_1_prot_QMW83905_1_2478, lcl_CP039121_1_prot_QMW83062_1_1586, lcl_CP039121_1_prot_QMW83839_1_2409, lcl_CP039121_1_prot_QMW83395_1_1936

Subsystem: Carbohydrate Metabolism